One subsystem of AGORA2 Escherichia coli STEC O31, a genome-scale metabolic model of Escherichia coli STEC O31, version 2.01: 3 reactions and 2 genes.

1. 6, 7-Dihydropteridine Reductase, EC 1.5.1.34
   6,7-dihydrobiopterin + H+ + NADH => NAD+ + 5,6,7,8-tetrahydrobiopterin  (cytosol)
   Genes: BE44_RS21020

2. GTP Cyclohydrolase I, EC 3.5.4.16
   GTP + H2O => 7,8-dihydroneopterin 3-triphosphate(4-) + Formate + H+  (cytosol)
   Genes: 754081.3.2413_1.peg

3. NADPH:6, 7-Dihydropteridine Oxidoreductase Ec:1.5.1.34
   6,7-dihydrobiopterin + H+ + NADPH => NADP+ + 5,6,7,8-tetrahydrobiopterin  (cytosol)
   Genes: BE44_RS21020

Genes: BE44_RS21020, 754081.3.2413_1.peg

Subsystem: Tetrahydrobiopterin metabolism